A KEGG organism pathway
Organism: Bacillus cereus E33L (Prokaryotes > Bacteria > Bacilli > Bacillus)
The steps and any description are KEGG's general ones. This genome's genes are matched to them by orthology.

[Reactions]
4-Methylcatechol => 2-Hydroxy-5-methyl-cis,cis-muconic semialdehyde. 4-Methylcatechol + Oxygen <=> 2-Hydroxy-5-methyl-cis,cis-muconic semialdehyde (R05295, EC 1.13.11.2). Catalysed by catechol 2,3-dioxygenase: BCE33L3242, BCE33L4104.
2-Hydroxy-5-methyl-cis,cis-muconate <=> 2-Oxo-5-methyl-cis-muconate (R05389, EC 5.3.2.6). Catalysed by 4-oxalocrotonate tautomerase: BCE33L3103, BCE33L5074.
2,3-Dihydroxytoluene => 2-Hydroxy-6-keto-2,4-heptadienoate. 2,3-Dihydroxytoluene + Oxygen <=> 2-Hydroxy-6-keto-2,4-heptadienoate (R04089, EC 1.13.11.2). Catalysed by catechol 2,3-dioxygenase: BCE33L3242, BCE33L4104.

The pathway described above: Xylene degradation - Bacillus cereus E33L
KEGG pathway bcz00622
Class: Metabolism > Xenobiotics biodegradation and metabolism
